ROS detoxification in Helicobacter pylori NQ367
Subsystem of AGORA2 Helicobacter pylori NQ367, a genome-scale metabolic model of Helicobacter pylori NQ367, version 2.01. It holds 3 reactions and 7 genes.
Reactions are grouped by the subsystem they have in other AGORA2 strains.

reaction | equation | compartment | EC | gene rule | PMID
SPODM: Superoxide Dismutase | 2 H+ + 2 superoxide → Hydrogen peroxide + O2 | cytoplasm | 1.15.1.1 | HPNQ367_RS02150 | -
THIORDXi: hydrogen peroxide reductase (thioredoxin) | Hydrogen peroxide + Reduced thioredoxin → 2 H2O + Oxidized thioredoxin | cytoplasm | 1.11.1.7 | HPNQ367_RS07295 or HPNQ367_RS01425 | -
r0010: Hydrogen-Peroxide:Hydrogen-Peroxide Oxidoreductase Ec:1.11.1.6 | 2 Hydrogen peroxide → 2 H2O + O2 | cytoplasm | 1.11.1.6 | WP_000247343.1 or HPNQ367_RS08110 or WP_000719551.1 or HPNQ367_RS05675 or HPNQ367_RS05675 or WP_000247343.1 or HPNQ367_RS08110 or WP_000719551.1 | -

Genes: HPNQ367_RS02150, HPNQ367_RS07295, HPNQ367_RS01425, WP_000247343.1, HPNQ367_RS08110, WP_000719551.1, HPNQ367_RS05675